Cecum.out.p_ctg.gfa.seq.fa.len.circular.fa.120 (ParkinsonLab/ChickenGIT_modeling): Reactions with no subsystem (part 2 of 2)
Organism: an organism or community that the file does not name
321 reactions and 19 genes.

- H2O + H+ + D-Alanine + FAD → Pyruvate + NH3 + FADH2 in the cytosol. D-Amino acid dehydrogenase (EC 1.4.99.6), no gene assigned.
- L-Alanine + 3-Oxopropanoate ⇌ Pyruvate + beta-Alanine in the cytosol. L-Alanine:3-oxopropanoate aminotransferase (EC 2.6.1.18), no gene assigned. KEGG R00907; MetaNetX MNXR95865.
- H+ [extracellular space] + Pyruvate [extracellular space] ⇌ H+ [cytosol] + Pyruvate [cytosol]. pyruvate reversible transport via proton symport, no gene assigned.
- H2O + PAN ⇌ beta-Alanine + Pantoate in the cytosol. Pantothenate amidohydrolase (EC 3.5.1.22), no gene assigned. KEGG R02474; MetaNetX MNXR107532.
- NADP + Pantoate ⇌ H+ + NADPH + 2-Dehydropantoate in the cytosol. (R)-Pantoate:NADP+ 2-oxidoreductase (EC 1.1.1.169), no gene assigned. KEGG R02472; MetaNetX MNXR97779.
- Pantoate [cytosol] ⇌ Pantoate [extracellular space]. pantothenate mitochondrial transport, no gene assigned.
- D-fructose-6-phosphate + Glyceraldehyde3-phosphate ⇌ D-Erythrose4-phosphate + D-Xylulose5-phosphate in the cytosol. D-Fructose 6-phosphate:D-glyceraldehyde-3-phosphate glycolaldehyde transferase (EC 2.2.1.1), no gene assigned. KEGG R01067; MetaNetX MNXR106812.
- D-Ribulose5-phosphate ⇌ D-Xylulose5-phosphate in the cytosol. D-Ribulose-5-phosphate 3-epimerase (EC 5.1.3.1), no gene assigned. KEGG R01529; MetaNetX MNXR104083.
- Glyceraldehyde3-phosphate + Sedoheptulose7-phosphate ⇌ alpha-D-Ribose 5-phosphate + D-Xylulose5-phosphate in the cytosol. Sedoheptulose-7-phosphate:D-glyceraldehyde-3-phosphate glycolaldehyde transferase (EC 2.2.1.1), no gene assigned.
- ATP + alpha-D-Ribose 5-phosphate → H+ + AMP + PRPP in the cytosol. ATP:D-ribose-5-phosphate diphosphotransferase (EC 2.7.6.1), no gene assigned.
- PRPP + Orotate → PPi + H+ + Orotidylic acid in the cytosol. Orotidine-5'-phosphate:diphosphate phospho-alpha-D-ribosyl-transferase (EC 2.4.2.10), no gene assigned. KEGG R01870; MetaNetX MNXR102231.
- H+ + Orotidylic acid → UMP + CO2 in the cytosol. orotidine-5'-phosphate carboxy-lyase (UMP-forming) (EC 4.1.1.23), no gene assigned. KEGG R00965; MetaNetX MNXR102190.
- H+ + PRPP + Quinolinate → PPi + CO2 + Nicotinate ribonucleotide in the cytosol. Nicotinate-nucleotide:pyrophosphate phosphoribosyltransferase (carboxylating) (EC 2.4.2.19), no gene assigned. KEGG R03348; MetaNetX MNXR101980.
- ATP + NH3 + alpha-D-Ribose 5-phosphate → Phosphate + H+ + ADP + 5-Phosphoribosylamine in the cytosol. Ribose-5-phosphate:ammonia ligase (ADP-forming) (EC 6.3.4.7), no gene assigned.
- ATP + Glycine + 5-Phosphoribosylamine → Phosphate + H+ + ADP + GAR in the cytosol. 5-Phospho-D-ribosylamine:glycine ligase (ADP-forming) (EC 6.3.4.13), no gene assigned. KEGG R04144; MetaNetX MNXR103139.
- alpha-D-Ribose 5-phosphate ⇌ D-Ribulose5-phosphate in the cytosol. D-ribose-5-phosphate aldose-ketose-isomerase (EC 5.3.1.6), no gene assigned.
- L-Glutamine + Glyceraldehyde3-phosphate + D-Ribulose5-phosphate → 3 H2O + Phosphate + H+ + L-Glutamate + Pyridoxal phosphate in the cytosol. Pyridoxal 5-phosphate synthase (EC 4.3.3.6), no gene assigned. KEGG R07456; MetaNetX MNXR103369.
- L-Aspartate + Glycerone-phosphate + FAD → 2 H2O + Phosphate + FADH2 + Quinolinate in the cytosol. L-aspartate oxidase, no gene assigned.
- ATP + Adenosine → H+ + ADP + AMP in the cytosol. ATP:adenosine 5'-phosphotransferase (EC 2.7.1.74), no gene assigned. KEGG R00185; MetaNetX MNXR95456.
- NAD + Precorrin 2 → 2 H+ + NADH + Sirohydrochlorin in the cytosol. S-Adenosyl-L-methionine:uroporphyrin-III C-methyltransferase (EC 1.3.1.76), no gene assigned. KEGG R03947; MetaNetX MNXR104373.
- 4 H+ + UroporphyrinogenIII → 4 CO2 + CoproporphyrinogenIII in the cytosol. Uroporphyrinogen-III carboxy-lyase (EC 4.1.1.37), no gene assigned. KEGG R03197; MetaNetX MNXR105140.
- H+ + FAD + Succinate → Fumarate + FADH2 in the cytosol. Succinate:(acceptor) oxidoreductase (EC 1.3.99.1), no gene assigned. KEGG R00408; MetaNetX MNXR99636.
- L-Valine + 3MOP ⇌ L-Isoleucine + 3-Methyl-2-oxobutanoate in the cytosol. Valine:(S)-3-methyl-2-oxopentanoate aminotransferase (EC 2.6.1.32), no gene assigned. KEGG R02200; MetaNetX MNXR107369.
- CoA + 2 Oxidizedferredoxin + 3-Methyl-2-oxobutanoate → H+ + CO2 + 2 Reducedferredoxin + Isobutyryl-CoA in the cytosol. 2-oxoisovalerate ferredoxin reductase, no gene assigned.
- Isobutyryl-CoA ⇌ Butyryl-CoA in the cytosol. 2-Methylpropanoyl-CoA CoA-carbonylmutase (EC 5.4.99.13), no gene assigned. KEGG R01181; MetaNetX MNXR100777.
- H2O + NAD + Butyryl-CoA + FAD → NADH + Acetoacetyl-CoA + FADH2 in the cytosol. fatty acid oxidation (Butanoyl-CoA ), no gene assigned.
- H2O + Acetyl-CoA + Acetoacetyl-CoA → H+ + CoA + HMG-CoA in the cytosol. acetyl-CoA:acetoacetyl-CoA C-acetyltransferase (thioester-hydrolysing, carboxymethyl-forming) (EC 2.3.3.10, 4.1.3.5), no gene assigned. KEGG R01978; MetaNetX MNXR107257.
- 2 H+ + 2 NADH + HMG-CoA → CoA + 2 NAD + Mevalonic acid in the cytosol. (R)-Mevalonate:NAD+ oxidoreductase (CoA-acetylating) (EC 1.1.1.88), no gene assigned. KEGG R02081; MetaNetX MNXR107303.
- ATP + Mevalonic acid → H+ + ADP + 5-phosphomevalonate in the cytosol. ATP:(R)-mevalonate 5-phosphotransferase (EC 2.7.1.36), no gene assigned. KEGG R02245; MetaNetX MNXR101495.
- 5-phosphomevalonate → H2O + trans-anhydromevalonate 5-phosphate-c0 in the cytosol. phosphomevalonate dehydratase, no gene assigned.
- H+ + trans-anhydromevalonate 5-phosphate-c0 → CO2 + Isopentenyl phosphate in the cytosol. anhydromevalonate phosphate decarboxylase (EC 4.1.1.33), no gene assigned.
- H+ + ATP + Isopentenyl phosphate ⇌ ADP + Isopentenyldiphosphate in the cytosol. isopentenyl phosphate kinase (EC 2.7.4.26), no gene assigned.
- Isopentenyldiphosphate ⇌ DMAPP in the cytosol. Isopentenyl-diphosphate delta3-delta2-isomerase (EC 5.3.3.2), no gene assigned. KEGG R01123; MetaNetX MNXR100796.
- Isopentenyldiphosphate + Farnesyldiphosphate → PPi + H+ + trans,trans,cis-Geranylgeranyl diphosphate in the cytosol. Farnesyl diphosphate:Isopentenyl diphosphate farnesyl cistransferase (EC 2.5.1.-), no gene assigned. KEGG R05555; MetaNetX MNXR109677.
- 4 H+ [cytosol] + 2 Reducedferredoxin [cytosol] ⇌ 2 H+ [extracellular space] + 2 Oxidizedferredoxin [cytosol] + H2 [cytosol]. ferredoxin hydrogenase (chemiosmosis) (EC 1.12.7.2), no gene assigned.
- CoA + 2-Oxoglutarate + 2 Oxidizedferredoxin → H+ + CO2 + 2 Reducedferredoxin + Succinyl-CoA in the cytosol. 2-oxoglutarate synthase (reversible), no gene assigned.
- 2 NAD + 2 Reducedferredoxin + 5-Methyltetrahydrofolate ⇌ 2 NADH + 5-10-Methylenetetrahydrofolate + 2 Oxidizedferredoxin in the cytosol. methylene tetrahydrofolate reductase (bifurcating), no gene assigned.
- 5-10-Methylenetetrahydrofolate + FADH2 + dUMP → H+ + Tetrahydrofolate + FAD + dTMP in the cytosol. 5,10-methylenetetrahydrofolate,NADPH:dUMP C-methyltransferase (EC 2.1.1.148), no gene assigned.
- H+ + ATP + dTMP ⇌ ADP + dTDP in the cytosol. ATP:dTMP phosphotransferase (EC 2.7.4.13, 2.7.4.12), no gene assigned. KEGG R02094; MetaNetX MNXR97804.
- ATP + dTDP ⇌ ADP + TTP in the cytosol. ATP:dTDP phosphotransferase (EC 2.7.4.6), no gene assigned. KEGG R02093; MetaNetX MNXR101937.
- 2 Formate + NAD + 2 Oxidizedferredoxin → H+ + NADH + 2 CO2 + 2 Reducedferredoxin in the cytosol. Formate oxidoreductase (EC 1.2.2.1), no gene assigned.
- H2 [cytosol] ⇌ H2 [extracellular space]. hydrogen transport via diffusion (extracellular to periplasm), no gene assigned.
- NADP + H2 ⇌ H+ + NADPH in the cytosol. hydrogen:NADP+ oxidoreductase (EC 1.12.1.3), no gene assigned. KEGG R07181; MetaNetX MNXR100481.
- H+ [extracellular space] + L-Isoleucine [extracellular space] ⇌ H+ [cytosol] + L-Isoleucine [cytosol]. Branched chain amino acid:H+ symporter (Isoleucine), no gene assigned.
- UDP-N-acetylglucosamine ⇌ UDP-N-acetyl-D-mannosamine in the cytosol. UDP-N-acetyl-D-glucosamine 2-epimerase (EC 5.1.3.14), no gene assigned. MetaNetX MNXR105024.
- H2O + GTP → 2 H+ + Formate + 7,8-Dihydroneopterin 3'-triphosphate in the cytosol. GTP 7,8-8,9-dihydrolase (EC 3.5.4.16), no gene assigned. KEGG R00424; MetaNetX MNXR100453.
- H2O + 7,8-Dihydroneopterin 3'-triphosphate → PPi + H+ + Dihydroneopterin phosphate in the cytosol. Dihydroneopterin triphosphate pyrophosphatase (EC 3.6.1.-, 3.6.1.67), no gene assigned. KEGG R04638; MetaNetX MNXR97680.
- Phosphate + Dihydroneopterin ⇌ H2O + Dihydroneopterin phosphate in the cytosol. Dihydroneopterin monophosphate dephosphorylase (EC 3.6.1.-), no gene assigned. MetaNetX MNXR97679.
- CoA + NADP + 3-Oxopropanoate ⇌ H+ + NADPH + Malonyl-CoA in the cytosol. 3-oxopropanoate:NADP+ oxidoreductase (CoA-malonylating) (EC 1.2.1.18), no gene assigned. KEGG R00740; MetaNetX MNXR106663.
- 17 H+ + 12 NADPH + 6 Malonyl-CoA + Isovaleryl-CoA → 5 H2O + 7 CoA + 12 NADP + 6 CO2 + fa11 in the cytosol. b-ketoacyl synthetase (Iso-C17:0), no gene assigned.
- 17 H+ + 12 NADPH + 6 Malonyl-CoA + 2-Methylbutyryl-CoA → 5 H2O + 7 CoA + 12 NADP + 6 CO2 + fa12 in the cytosol. b-ketoacyl synthetase (Anteiso-C17:0), no gene assigned.
- 3 H+ + 2 NADPH + Malonyl-CoA + Palmitoyl-CoA → H2O + CoA + 2 NADP + CO2 + strcoa in the cytosol. fatty-acyl-CoA synthase (n-C18:0CoA), no gene assigned.
- Glycerol-3-phosphate + strcoa → CoA + 1-octadecanoyl-sn-glycerol 3-phosphate in the cytosol. acyl-CoA:sn-glycerol-3-phosphate 1-O-acyltransferase (EC 2.3.1.15), no gene assigned.
- H+ + strcoa + 1-octadecanoyl-sn-glycerol 3-phosphate → CoA + 1,2-dioctadecanoyl-sn-glycerol 3-phosphate in the cytosol. stearoyl-1-acylglycerol-3-phosphate O-acyltransferase (EC 2.3.1.51), no gene assigned.
- H2O + 1,2-dioctadecanoyl-sn-glycerol 3-phosphate → Phosphate + H+ + 1,2-Diacyl-sn-glycerol dioctadecanoyl in the cytosol. Phosphatidate phosphatase (n-C18:0) (EC 3.1.3.4), no gene assigned.
- H2O + NAD + IMP ⇌ H+ + NADH + XMP in the cytosol. IMP:NAD+ oxidoreductase (EC 1.1.1.205), no gene assigned. KEGG R01130; MetaNetX MNXR100830.
- H2O + ATP + L-Glutamine + XMP → PPi + 3 H+ + AMP + L-Glutamate + GMP in the cytosol. Xanthosine-5'-phosphate:L-glutamine amido-ligase (AMP-forming) (EC 6.3.5.2, 6.3.4.1), no gene assigned. KEGG R01231; MetaNetX MNXR100384.
- NAD + Glycerate ⇌ H+ + NADH + Hydroxypyruvate in the cytosol. D-Glycerate:NAD+ 2-oxidoreductase (EC 1.1.1.26), no gene assigned. KEGG R01388; MetaNetX MNXR100325.
- H2O + NAD + L-Serine ⇌ H+ + NADH + NH3 + Hydroxypyruvate in the cytosol. L-serine:NAD+ oxidoreductase (deaminating) (EC 1.4.1.7), no gene assigned. KEGG R00581; MetaNetX MNXR106590.
- ATP + Glycerate → H+ + ADP + 3-Phosphoglycerate in the cytosol. ATP:(R)-glycerate 3-phosphotransferase (EC 2.7.1.31), no gene assigned. KEGG R01514; MetaNetX MNXR100328.
- H+ + ATP + dAMP ⇌ ADP + dADP in the cytosol. ATP:dAMP phosphotransferase (EC 2.7.4.3), no gene assigned. KEGG R01547; MetaNetX MNXR96117.
- ATP + dADP ⇌ ADP + dATP in the cytosol. ATP:dADP phosphotransferase (EC 2.7.4.6), no gene assigned. KEGG R01137; MetaNetX MNXR101940.
- NADP + S-Dihydroorotate ⇌ H+ + NADPH + Orotate in the cytosol. (S)-dihydroorotate:NADP+ oxidoreductase (EC 1.3.1.15), no gene assigned. KEGG R01866; MetaNetX MNXR107210.
- H2O + S-Dihydroorotate ⇌ H+ + N-Carbamoyl-L-aspartate in the cytosol. (S)-Dihydroorotate amidohydrolase (EC 3.5.2.3), no gene assigned. KEGG R01993; MetaNetX MNXR97428.
- L-Aspartate + Carbamoylphosphate ⇌ Phosphate + H+ + N-Carbamoyl-L-aspartate in the cytosol. Carbamoyl-phosphate:L-aspartate carbamoyltransferase (EC 2.1.3.2), no gene assigned. KEGG R01397; MetaNetX MNXR96080.
- ATP + Deoxyuridine → H+ + ADP + dUMP in the cytosol. ATP:deoxyuridine 5'-phosphotransferase (EC 2.7.1.145, 2.7.1.21, 2.7.1.75), no gene assigned. KEGG R02099; MetaNetX MNXR97817.
- CoA + NAD + 3MOP → NADH + CO2 + 2-Methylbutyryl-CoA in the cytosol. (S)-3-methyl-2-oxopentanoate:NAD+ 2-oxidoreductase (CoA-methylbutanoylating) (EC 1.2.1.25), no gene assigned. MetaNetX MNXR102174.
- Dihydroneopterin → Glycolaldehyde + 6-hydroxymethyl dihydropterin in the cytosol. 2-amino-4-hydroxy-6-(D-erythro-1,2,3-trihydroxypropyl)-7,8-dihydropteridine glycolaldehyde-lyase (EC 4.1.2.25), no gene assigned. MetaNetX MNXR97415.
- H2O + NAD + Glycolaldehyde ⇌ 2 H+ + NADH + Glycolate in the cytosol. glycolaldehyde:NAD+ oxidoreductase (EC 1.2.1.21), no gene assigned. KEGG R01333; MetaNetX MNXR100060.
- NADP + Glycolate ⇌ H+ + NADPH + Glyoxalate in the cytosol. Glycolate:NADP+ oxidoreductase (EC 1.1.1.26), no gene assigned. KEGG R00465; MetaNetX MNXR100332.
- ABEE + 6-hydroxymethyl dihydropterin → H2O + Dihydropteroate in the cytosol. 2-amino-4-hydroxy-6-hydroxymethyl-7,8-dihydropteridine:4-aminobenzoate 2-amino-4-hydroxydihydropteridine-6-methenyltransferase (EC 2.5.1.15), no gene assigned. MetaNetX MNXR107926.
- H+ + Lauroyl-CoA + FAD ⇌ (2E)-Dodecenoyl-CoA + FADH2 in the cytosol. Lauroyl-CoA:(acceptor) 2,3-oxidoreductase (EC 1.3.3.6, 1.3.99.-, 1.3.99.13), no gene assigned. KEGG R03857; MetaNetX MNXR95299.
- (S)-3-Hydroxydodecanoyl-CoA ⇌ H2O + (2E)-Dodecenoyl-CoA in the cytosol. (S)-3-Hydroxydodecanoyl-CoA hydro-lyase (EC 4.2.1.17), no gene assigned. KEGG R04170; MetaNetX MNXR97890.
- H+ + Myristoyl-CoA + FAD ⇌ (2E)-Tetradecenoyl-CoA + FADH2 in the cytosol. Tetradecanoyl-CoA:(acceptor) 2,3-oxidoreductase (EC 1.3.3.6, 1.3.99.-, 1.3.99.13), no gene assigned. KEGG R03990; MetaNetX MNXR95300.
- (S)-3-Hydroxytetradecanoyl-CoA ⇌ H2O + (2E)-Tetradecenoyl-CoA in the cytosol. (S)-3-Hydroxytetradecanoyl-CoA hydro-lyase (EC 4.2.1.17), no gene assigned. KEGG R04740; MetaNetX MNXR97891.
- Acetyl-CoA + Myristoyl-CoA ⇌ CoA + 3-Oxopalmitoyl-CoA in the cytosol. myristoyl-CoA:acetylCoA C-myristoyltransferase (EC 2.3.1.16), no gene assigned. KEGG R03991; MetaNetX MNXR95203.
- NAD + (S)-3-Hydroxyhexadecanoyl-CoA ⇌ H+ + NADH + 3-Oxopalmitoyl-CoA in the cytosol. (S)-3-Hydroxyhexadecanoyl-CoA:NAD+ oxidoreductase (EC 1.1.1.35), no gene assigned. KEGG R04737; MetaNetX MNXR100548.
- H+ + NADH + (2S,4S)-4-Hydroxy-2,3,4,5-tetrahydrodipicolinate → H2O + NAD + tetrahydrodipicolinate in the cytosol. 2,3,4,5-Tetrahydrodipicolinate:NAD+ oxidoreductase (EC 1.3.1.26), no gene assigned.
- 2 H+ + NH3 + NADPH + tetrahydrodipicolinate ⇌ NADP + meso-2,6-Diaminopimelate in the cytosol. diaminopimelate dehydrogenase, no gene assigned. MetaNetX MNXR97142.
- (S)-3-Hydroxyhexadecanoyl-CoA ⇌ H2O + (2E)-Hexadecenoyl-CoA in the cytosol. (S)-3-Hydroxyhexadecanoyl-CoA hydro-lyase (EC 4.2.1.17), no gene assigned. KEGG R04738; MetaNetX MNXR97892.
- H+ + NADH + (2E)-Hexadecenoyl-CoA → NAD + Palmitoyl-CoA in the cytosol. acyl-CoA dehydrogenase (hexadecanoyl-CoA), no gene assigned.
- NAD + (S)-3-Hydroxydodecanoyl-CoA ⇌ H+ + NADH + 3-Oxododecanoyl-CoA in the cytosol. (S)-3-Hydroxydodecanoyl-CoA:NAD+ oxidoreductase (EC 1.1.1.35), no gene assigned. KEGG R04741; MetaNetX MNXR100546.
- Acetyl-CoA + Decanoyl-CoA ⇌ CoA + 3-Oxododecanoyl-CoA in the cytosol. Decanoyl-CoA:acetyl-CoA C-acyltransferase (EC 2.3.1.16), no gene assigned. KEGG R04742; MetaNetX MNXR95200.
- Riboflavin [extracellular space] ⇌ Riboflavin [cytosol]. Riboflavin permease, no gene assigned.
- Glucose-1-phosphate + Riboflavin ⇌ FMN + beta-D-Glucose in the cytosol. D-Glucose-1-phosphate:riboflavin 5'-phosphotransferase (EC 2.7.1.42), no gene assigned.
- ATP + FMN ⇌ PPi + FAD in the cytosol. ATP:FMN adenylyltransferase (EC 2.7.7.2), no gene assigned. KEGG R00161; MetaNetX MNXR95501.
- H+ [extracellular space] + L-Leucine [extracellular space] ⇌ H+ [cytosol] + L-Leucine [cytosol]. Branched chain amino acid:H+ symporter (Leucine), no gene assigned.
- H2O + NAD + L-Leucine ⇌ H+ + NADH + NH3 + 4MOP in the cytosol. L-leucine:NAD+ oxidoreductase(deaminating) (EC 1.4.1.9), no gene assigned. KEGG R01088; MetaNetX MNXR101096.
- CoA + NAD + 4MOP → NADH + CO2 + Isovaleryl-CoA in the cytosol. 4-methyl-2-oxopentanoate:NAD+ oxidoreductase (CoA-mehtylpropanoylating) (EC 1.2.1.25), no gene assigned. KEGG R01651; MetaNetX MNXR102172.
- H+ [extracellular space] + L-Histidine [extracellular space] ⇌ H+ [cytosol] + L-Histidine [cytosol]. HISt2, no gene assigned.
- H+ [extracellular space] + L-Threonine [extracellular space] ⇌ H+ [cytosol] + L-Threonine [cytosol]. THRt2, no gene assigned. MetaNetX MNXR104850.
- L-Threonine → Acetaldehyde + Glycine in the cytosol. L-threonine acetaldehyde-lyase (glycine-forming) (EC 4.1.2.5), no gene assigned. KEGG R00751; MetaNetX MNXR104833.
- Phosphate + H+ + Glycine + trdrd → H2O + Acetylphosphate + NH3 + trdox in the cytosol. acetyl-phosphate ammonia:thioredoxin disulfide oxidoreductase(glycine-forming) (EC 1.21.4.2), no gene assigned. KEGG R07226; MetaNetX MNXR110913.
- H+ + NADPH + trdox → NADP + trdrd in the cytosol. NADPH:oxidized-thioredoxin oxidoreductase (EC 1.8.1.9, 1.6.4.5), no gene assigned. KEGG R02016; MetaNetX MNXR104766.
- H+ [extracellular space] + L-Tyrosine [extracellular space] ⇌ H+ [cytosol] + L-Tyrosine [cytosol]. TYRt6 (EC 2.A.3.1.-), no gene assigned. MetaNetX MNXR105003.
- H+ [extracellular space] + L-Arginine [extracellular space] ⇌ H+ [cytosol] + L-Arginine [cytosol]. Arginine symporter, no gene assigned.
- H+ + L-Arginine → CO2 + Agmatine in the cytosol. L-arginine carboxy-lyase (agmatine-forming) (EC 4.1.1.19), no gene assigned. KEGG R00566; MetaNetX MNXR95940.
- H2O + Agmatine → NH3 + N-Carbamoylputrescine in the cytosol. Agmatine iminohydrolase (EC 3.5.3.12), no gene assigned. KEGG R01416; MetaNetX MNXR95529.
- Carbamoylphosphate + Putrescine ⇌ Phosphate + H+ + N-Carbamoylputrescine in the cytosol. Carbamoyl-phosphate:putrescine carbamoyltransferase (EC 2.1.3.6), no gene assigned. KEGG R01399; MetaNetX MNXR106968.
- H2O + 2 H+ + N-Carbamoylputrescine → NH3 + CO2 + Putrescine in the cytosol. N-Carbamoylputrescine amidohydrolase (EC 3.5.1.53), no gene assigned. KEGG R01152; MetaNetX MNXR96800.
- Ornithine [cytosol] + Putrescine [extracellular space] ⇌ Putrescine [cytosol] + Ornithine [extracellular space]. putrescine/ornithine antiporter (periplasm), no gene assigned. MetaNetX MNXR103336.
- L-Arginine [extracellular space] + Ornithine [cytosol] ⇌ L-Arginine [cytosol] + Ornithine [extracellular space]. arginine/ornithine antiporter (periplasm), no gene assigned.
- H+ + NADPH + L-Aspartate4-semialdehyde + Putrescine ⇌ H2O + NADP + (2S)-2-amino-5-[(3-aminopropyl)amino]pentanoate in the cytosol. carboxyspermidine:NADP+ oxidoreductase (EC 1.5.1.-, 1.5.1.43), no gene assigned.
- H+ + (2S)-2-amino-5-[(3-aminopropyl)amino]pentanoate → CO2 + Spermidine in the cytosol. carboxyspermidine carboxy-lyase (spermidine-forming) (EC 4.1.1.-, 4.1.1.96), no gene assigned.
- H+ [extracellular space] + L-Phenylalanine [extracellular space] ⇌ H+ [cytosol] + L-Phenylalanine [cytosol]. PHEt6 (EC 2.A.3.1.-), no gene assigned. MetaNetX MNXR102635.
- H+ [extracellular space] + L-Serine [extracellular space] ⇌ H+ [cytosol] + L-Serine [cytosol]. SERt2 (EC 2.A.42.-.-), no gene assigned. MetaNetX MNXR104352.
- PPi + L-Serine → Phosphate + H+ + phosphoserine in the cytosol. diphosphate:L-serine O-phosphotransferase (EC 2.7.1.80), no gene assigned. KEGG R00584; MetaNetX MNXR106591.
- H+ [extracellular space] + PAN [extracellular space] ⇌ H+ [cytosol] + PAN [cytosol]. Pantothenate reversible transport via proton symport, no gene assigned.
- ATP + PAN → H+ + ADP + 4-phosphopantothenate in the cytosol. ATP:pantothenate 4'-phosphotransferase (EC 2.7.1.33), no gene assigned. KEGG R03018; MetaNetX MNXR103050.
- H+ [extracellular space] + Chorismate [extracellular space] ⇌ H+ [cytosol] + Chorismate [cytosol]. chorismate transport in/out via proton symport, no gene assigned.
- Chorismate → Pyruvate + 4-Hydroxybenzoate in the cytosol. chorismate pyruvate-lyase (4-hydroxybenzoate-forming) (EC 4.1.3.40), no gene assigned. KEGG R01302; MetaNetX MNXR96711.
- H+ [extracellular space] + 4-Hydroxybenzoate [extracellular space] ⇌ H+ [cytosol] + 4-Hydroxybenzoate [cytosol]. 4-Hydroxybenzoate transport via proton symport, no gene assigned.
- L-Glutamine + Chorismate → H+ + Pyruvate + L-Glutamate + ABEE in the cytosol. para-aminobenzoate synthetase component II, no gene assigned.
- H+ [extracellular space] + L-Proline [extracellular space] ⇌ H+ [cytosol] + L-Proline [cytosol]. L-proline transport in via proton symport, no gene assigned. MetaNetX MNXR103211.
- H+ [extracellular space] + L-Tryptophan [extracellular space] ⇌ H+ [cytosol] + L-Tryptophan [cytosol]. L-tryptophan transport in via proton symport (EC 2.A.3.1.-), no gene assigned. MetaNetX MNXR104950.
- H2O + L-Tryptophan → Pyruvate + NH3 + indol in the cytosol. L-tryptophan indole-lyase (deaminating; pyruvate-forming) (EC 4.1.99.1), no gene assigned. KEGG R00673; MetaNetX MNXR104941.
- indol [cytosol] ⇌ indol [extracellular space]. Indole transport via diffusion (extracellular to periplasm), no gene assigned. MetaNetX MNXR100836.
- Acetyl-CoA + Lauroyl-CoA ⇌ CoA + 3-Oxotetradecanoyl-CoA in the cytosol. Lauroyl-CoA:acetyl-CoA C-acyltransferase (EC 2.3.1.16), no gene assigned. KEGG R03858; MetaNetX MNXR95201.
- H+ + NADH + 3-Oxotetradecanoyl-CoA → NAD + (S)-3-Hydroxytetradecanoyl-CoA in the cytosol. (S)-3-Hydroxytetradecanoyl-CoA:NAD+ oxidoreductase (EC 1.1.1.35), no gene assigned. KEGG R04739; MetaNetX MNXR100547.
- H+ [cytosol] + 2 Cl- [extracellular space] ⇌ H+ [extracellular space] + 2 Cl- [cytosol]. Chloride/proton antiport, no gene assigned. MetaNetX MNXR96796.
- H+ [extracellular space] + L-Lysine [extracellular space] ⇌ H+ [cytosol] + L-Lysine [cytosol]. Lysine transporter, no gene assigned. MetaNetX MNXR101266.
- H+ [extracellular space] + Thiamin [extracellular space] ⇌ H+ [cytosol] + Thiamin [cytosol]. Thiamine transporter, no gene assigned.
- ATP + Thiamin → H+ + AMP + TPP in the cytosol. ATP:thiamine diphosphotransferase (EC 2.7.6.2), no gene assigned. KEGG R00619; MetaNetX MNXR104886.
- H+ [extracellular space] + L-Glutamine [extracellular space] ⇌ H+ [cytosol] + L-Glutamine [cytosol]. L-glutamine reversible transport via proton symport, no gene assigned.
- H+ [extracellular space] + L-Cysteine [extracellular space] ⇌ H+ [cytosol] + L-Cysteine [cytosol]. L-cysteine reversible transport via proton symport, no gene assigned. MetaNetX MNXR97027.
- H2O + L-Cysteine → H+ + Pyruvate + NH3 + H2S in the cytosol. L-Cysteine hydrogen-sulfide-lyase (deaminating; pyruvate-forming) (EC 4.4.1.1, 4.4.1.28), no gene assigned. KEGG R00782; MetaNetX MNXR96994.
- H+ [cytosol] + H2S [cytosol] ⇌ H+ [extracellular space] + H2S [extracellular space]. h2s transport (periplasm), no gene assigned. MetaNetX MNXR100494.
- L-Cysteine + HCN → H+ + H2S + L-3-Cyanoalanine in the cytosol. L-cysteine hydrogen-sulfide-lyase (adding HCN) (EC 4.4.1.9), no gene assigned. KEGG R02846, R03524; MetaNetX MNXR107771.
- 2 H2O + L-3-Cyanoalanine → NH3 + L-Aspartate in the cytosol. 3-Cyano-L-alanine aminohydrolase (EC 3.5.5.4), no gene assigned. KEGG R00486; MetaNetX MNXR106553.
- ATP + L-Aspartate ⇌ ADP + 4-Phospho-L-aspartate in the cytosol. ATP:L-aspartate 4-phosphotransferase (EC 2.7.2.4), no gene assigned. KEGG R00480; MetaNetX MNXR96085.
- GTP + L-Aspartate + IMP → Phosphate + 2 H+ + GDP + Adenylosuccinate in the cytosol. IMP:L-aspartate ligase (GDP-forming) (EC 6.3.4.4), no gene assigned. KEGG R01135; MetaNetX MNXR95495.
- Glycerol-3-phosphate + fa11coa → CoA + 1-isoheptadecanoyl-sn-glycerol 3-phosphate in the cytosol. isoheptadecanoyl-glycerol-3-phosphate O-acyltransferase (EC 2.3.1.15), no gene assigned.
- fa11coa + 1-isoheptadecanoyl-sn-glycerol 3-phosphate → H+ + CoA + 1,2-diisoheptadecanoyl-sn-glycerol 3-phosphate in the cytosol. isoheptadecanoyl-1-acylglycerol-3-phosphate O-acyltransferase (EC 2.3.1.51), no gene assigned.
- H2O + 1,2-diisoheptadecanoyl-sn-glycerol 3-phosphate → Phosphate + H+ + 1,2-Diisoheptadecanoyl-sn-glycerol in the cytosol. isoheptadecanoyl-phosphatidic acid phosphatase (EC 3.1.3.4), no gene assigned.
- Glycerol-3-phosphate + fa12coa → CoA + 1-anteisoheptadecanoyl-sn-glycerol 3-phosphate in the cytosol. anteisoheptadecanoyl-glycerol-3-phosphate O-acyltransferase (EC 2.3.1.15), no gene assigned.
- fa12coa + 1-anteisoheptadecanoyl-sn-glycerol 3-phosphate → H+ + CoA + 1,2-dianteisoheptadecanoyl-sn-glycerol 3-phosphate in the cytosol. anteisoheptadecanoyl-1-acylglycerol-3-phosphate O-acyltransferase (EC 2.3.1.51), no gene assigned.
- H2O + 1,2-dianteisoheptadecanoyl-sn-glycerol 3-phosphate → Phosphate + H+ + 1,2-Dianteisoheptadecanoyl-sn-glycerol in the cytosol. anteisoheptadecanoyl-phosphatidic acid phosphatase (EC 3.1.3.4), no gene assigned.
- 24 UDP-N-acetylglucosamine + Stearoyllipoteichoic acid (n=24), linked, unsubstituted ⇌ 24 UDP + Stearoyllipoteichoic acid (n=24), linked, N-acetyl-D-glucosamine in the cytosol. stearoyl-lipoteichoic acid synthesis (n=24), linked, N-acetylglucosamine substituted (EC 2.7.8.-), no gene assigned.
- 24 UDP-N-acetylglucosamine + Isoheptadecanoyllipoteichoic acid (n=24), linked, unsubstituted ⇌ 24 UDP + Isoheptadecanoyllipoteichoic acid (n=24), linked, N-acetyl-D-glucosamine in the cytosol. isoheptadecanoyl-lipoteichoic acid synthesis (n=24), linked, N-acetylglucosamine substituted (EC 2.7.8.-), no gene assigned.
- 24 UDP-N-acetylglucosamine + Anteisoheptadecanoyllipoteichoic acid (n=24), linked, unsubstituted ⇌ 24 UDP + Anteisoheptadecanoyllipoteichoic acid (n=24), linked, N-acetyl-D-glucosamine in the cytosol. anteisoheptadecanoyl-lipoteichoic acid synthesis (n=24), linked, N-acetylglucosamine substituted (EC 2.7.8.-), no gene assigned.
- H2O + 1,6-di-O-phosphonato-beta-D-fructofuranose → Phosphate + D-fructose-6-phosphate in the cytosol. Fructose-bisphosphatase (EC 3.1.3.11), no gene assigned.
- H2O + H+ + dCMP → NH3 + dUMP in the cytosol. dCMP aminohydrolase (EC 3.5.4.12), no gene assigned. KEGG R01663; MetaNetX MNXR97185.
- H2O [cytosol] + ATP [cytosol] + L-Valine [extracellular space] → Phosphate [cytosol] + H+ [cytosol] + ADP [cytosol] + L-Valine [cytosol]. nonpolar-amino-acid-transporting ATPase (EC 3.6.3.22), no gene assigned. MetaNetX MNXR105187.
- H2O + dGTP → PPi + 2 H+ + dGMP in the cytosol. 2'-Deoxyguanosine 5'-triphosphate diphosphohydrolase (EC 3.6.1.23, 3.6.1.9, 3.6.1.19), no gene assigned. KEGG R01855; MetaNetX MNXR102049.
- H2O + O2 + Aminoacetone → NH3 + H2O2 + 2-Oxopropanal in the cytosol. Aminoacetone:oxygen oxidoreductase(deaminating)(flavin-containing) (EC 1.4.3.4, 1.4.3.9), no gene assigned. KEGG R02529; MetaNetX MNXR95149.
- H2O + H+ + CMP → UMP + NH3 in the cytosol. dCMP deaminase (CMP) (EC 3.5.4.12), no gene assigned.
- H2O + H+ + 1-Pyrroline-4-hydroxy-2-carboxylate → NH3 + 2,5-Dioxopentanoate in the cytosol. 1-Pyrroline-4-hydroxy-2-carboxylate aminohydrolase (decyclizing) (EC 3.5.4.22), no gene assigned. KEGG R02280; MetaNetX MNXR107426.
- H2O [cytosol] + ATP [cytosol] + L-Alanine [extracellular space] → Phosphate [cytosol] + H+ [cytosol] + ADP [cytosol] + L-Alanine [cytosol]. L-alanine transport via ABC system (periplasm) (EC 3.6.3.22), no gene assigned.
- H2O + 3-phosphoadenylylsulfate → 2 H+ + Sulfate + Adenosine 3-5-bisphosphate in the cytosol. 3'-phosphoadenylyl-sulfate sulfohydrolase (EC 3.6.1.23, 3.6.1.9, 3.6.1.19), no gene assigned. KEGG R00507; MetaNetX MNXR102378.
- GTP [cytosol] + H+ [extracellular space] → H+ [cytosol] + GTP [extracellular space]. TRANS-RXNAVI-26716.ce, no gene assigned.
- H2O [cytosol] + ATP [cytosol] + Zn2+ [extracellular space] → Phosphate [cytosol] + H+ [cytosol] + ADP [cytosol] + Zn2+ [cytosol]. zinc transport via ABC system (EC 3.A.1.15.-, 7.2.2.s), encoded by Cecum_out_p_ctg_gfa_seq_fa_len_circular__1487051_1489249 or Cecum_out_p_ctg_gfa_seq_fa_len_circular__741216_743273 or Cecum_out_p_ctg_gfa_seq_fa_len_circular__926130_927905. MetaNetX MNXR105281.
- H2O [cytosol] + ATP [cytosol] + Zn2+ [cytosol] → Phosphate [cytosol] + H+ [cytosol] + ADP [cytosol] + Zn2+ [extracellular space]. Zn2+-exporting ATPase (EC 3.6.3.5, 7.2.2.j), encoded by Cecum_out_p_ctg_gfa_seq_fa_len_circular__1487051_1489249 or Cecum_out_p_ctg_gfa_seq_fa_len_circular__741216_743273 or Cecum_out_p_ctg_gfa_seq_fa_len_circular__926130_927905. MetaNetX MNXR105277.
- Zn2+ [cytosol] + 2 H+ [extracellular space] ⇌ 2 H+ [cytosol] + Zn2+ [extracellular space]. zinc (Zn+2) transport out via proton antiport (periplasm), no gene assigned. MetaNetX MNXR105278.
- H2O [cytosol] + ATP [cytosol] + Co2+ [extracellular space] → Phosphate [cytosol] + H+ [cytosol] + ADP [cytosol] + Co2+ [cytosol]. Cobalt-ABC transport, encoded by Cecum_out_p_ctg_gfa_seq_fa_len_circular__1247971_1248906 or Cecum_out_p_ctg_gfa_seq_fa_len_circular__1586649_1588112 or Cecum_out_p_ctg_gfa_seq_fa_len_circular__741216_743273.
- H2O [cytosol] + ATP [cytosol] + Co2+ [cytosol] → Phosphate [cytosol] + H+ [cytosol] + ADP [cytosol] + Co2+ [extracellular space]. Cobalt (Co+2) ABC transporter (periplasm), encoded by Cecum_out_p_ctg_gfa_seq_fa_len_circular__1247971_1248906 or Cecum_out_p_ctg_gfa_seq_fa_len_circular__1586649_1588112 or Cecum_out_p_ctg_gfa_seq_fa_len_circular__741216_743273.
- Co2+ [cytosol] + 2 H+ [extracellular space] ⇌ 2 H+ [cytosol] + Co2+ [extracellular space]. cobalt (Co+2) transport out via proton antiport (periplasm), encoded by Cecum_out_p_ctg_gfa_seq_fa_len_circular__1247971_1248906.
- H2O [cytosol] + ATP [cytosol] + Ni2+ [extracellular space] → Phosphate [cytosol] + H+ [cytosol] + ADP [cytosol] + Ni2+ [cytosol]. nickel transport via ABC system (EC 3.6.3.24, 7.2.2.i), encoded by Cecum_out_p_ctg_gfa_seq_fa_len_circular__1586649_1588112 or Cecum_out_p_ctg_gfa_seq_fa_len_circular__1771254_1773758 or Cecum_out_p_ctg_gfa_seq_fa_len_circular__741216_743273.
- H2O [cytosol] + ATP [cytosol] + Ni2+ [cytosol] → Phosphate [cytosol] + H+ [cytosol] + ADP [cytosol] + Ni2+ [extracellular space]. Nickle (Ni+2) ABC transporter (periplasm), encoded by Cecum_out_p_ctg_gfa_seq_fa_len_circular__1586649_1588112 or Cecum_out_p_ctg_gfa_seq_fa_len_circular__1771254_1773758 or Cecum_out_p_ctg_gfa_seq_fa_len_circular__741216_743273.
- H2O [cytosol] + ATP [cytosol] + Ca2+ [cytosol] → Phosphate [cytosol] + H+ [cytosol] + ADP [cytosol] + Ca2+ [extracellular space]. calcium efflux  via ABC system (EC 3.6.3.-, 3.6.3.8, 7.2.2.h), encoded by Cecum_out_p_ctg_gfa_seq_fa_len_circular__1207668_1210331 or Cecum_out_p_ctg_gfa_seq_fa_len_circular__1771254_1773758 or Cecum_out_p_ctg_gfa_seq_fa_len_circular__741216_743273. MetaNetX MNXR96435.
- H2O [cytosol] + ATP [cytosol] + Ca2+ [extracellular space] → Phosphate [cytosol] + H+ [cytosol] + ADP [cytosol] + Ca2+ [cytosol]. calcium transport via ABC system (EC 3.6.3.-), encoded by Cecum_out_p_ctg_gfa_seq_fa_len_circular__1207668_1210331 or Cecum_out_p_ctg_gfa_seq_fa_len_circular__1771254_1773758 or Cecum_out_p_ctg_gfa_seq_fa_len_circular__741216_743273. MetaNetX MNXR96434.
- Ca2+ [cytosol] + 2 H+ [extracellular space] ⇌ 2 H+ [cytosol] + Ca2+ [extracellular space]. calcium transport in/out via proton antiporter (EC 2.A.19.-.-), no gene assigned.
- H2O [cytosol] + ATP [cytosol] + Cd2+ [cytosol] → Phosphate [cytosol] + H+ [cytosol] + ADP [cytosol] + Cd2+ [extracellular space]. Cadmium-translocating P-type ATPase (EC 3.6.3.3, 3.6.3.46, 3.A.3.-.-), encoded by Cecum_out_p_ctg_gfa_seq_fa_len_circular__1207659_1210322 or Cecum_out_p_ctg_gfa_seq_fa_len_circular__1487051_1489249 or Cecum_out_p_ctg_gfa_seq_fa_len_circular__741594_743258.
- Cd2+ [cytosol] + H+ [extracellular space] ⇌ H+ [cytosol] + Cd2+ [extracellular space]. cadmium (Cd+2) transport out via proton antiport (periplasm), no gene assigned.
- H2O [cytosol] + ATP [cytosol] + Cd2+ [extracellular space] → Phosphate [cytosol] + H+ [cytosol] + ADP [cytosol] + Cd2+ [cytosol]. cadmium transport in via ABC system, encoded by Cecum_out_p_ctg_gfa_seq_fa_len_circular__1207659_1210322 or Cecum_out_p_ctg_gfa_seq_fa_len_circular__1487051_1489249 or Cecum_out_p_ctg_gfa_seq_fa_len_circular__741594_743258.
- H2O [cytosol] + ATP [cytosol] + Cu2+ [cytosol] → Phosphate [cytosol] + H+ [cytosol] + ADP [cytosol] + Cu2+ [extracellular space]. Copper-transporting ATPase (EC 3.6.3.-, 3.6.3.4, 3.A.3.-.-), encoded by Cecum_out_p_ctg_gfa_seq_fa_len_circular__1487066_1489252 or Cecum_out_p_ctg_gfa_seq_fa_len_circular__741594_743258. MetaNetX MNXR96950.
- H2O [cytosol] + ATP [cytosol] + Cu2+ [extracellular space] → Phosphate [cytosol] + H+ [cytosol] + ADP [cytosol] + Cu2+ [cytosol]. Copper transport via ABC system, encoded by Cecum_out_p_ctg_gfa_seq_fa_len_circular__1487066_1489252 or Cecum_out_p_ctg_gfa_seq_fa_len_circular__741594_743258.
- Cu2+ [cytosol] + H+ [extracellular space] ⇌ H+ [cytosol] + Cu2+ [extracellular space]. copper transport out via proton antiport, no gene assigned.